Biosynthesis of secondary metabolites - Ancylobacter sp. TS-1 (part 1 of 2)
KEGG pathway anc01110
Organism: Ancylobacter sp. TS-1 (Prokaryotes > Bacteria > Alphaproteobacteria > Ancylobacter)
The steps and any description are KEGG's general ones. This genome's genes are matched to them by orthology.
Class: Pathway map

Valine/isoleucine biosynthesis, pyruvate => valine / 2-oxobutanoate => isoleucine (module M00019, complete in this genome):
(1) Pyruvate <=> (S)-2-Acetolactate. (S)-2-Acetolactate + CO2 <=> 2 Pyruvate (R00226, EC 2.2.1.6). Catalysed by acetolactate synthase I/II/III large subunit: GBB76_16495, GBB76_18570; acetolactate synthase I/III small subunit: ilvN (GBB76_16500).
(2) (S)-2-Acetolactate <=> 3-Hydroxy-3-methyl-2-oxobutanoic acid (R05071, EC 1.1.1.86). Catalysed by ketol-acid reductoisomerase: ilvC (GBB76_16515).
(3) 3-Hydroxy-3-methyl-2-oxobutanoic acid <=> (R)-2,3-Dihydroxy-3-methylbutanoate. (R)-2,3-Dihydroxy-3-methylbutanoate + NADP+ <=> 3-Hydroxy-3-methyl-2-oxobutanoic acid + NADPH + H+ (R04440, EC 1.1.1.86). Catalysed by ketol-acid reductoisomerase: ilvC.
* Alternative to steps 2-3: (S)-2-Acetolactate => (R)-2,3-Dihydroxy-3-methylbutanoate. (R)-2,3-Dihydroxy-3-methylbutanoate + NADP+ <=> (S)-2-Acetolactate + NADPH + H+ (R04439, EC 1.1.1.86). Catalysed by ketol-acid reductoisomerase: ilvC.
(4) (R)-2,3-Dihydroxy-3-methylbutanoate <=> 3-Methyl-2-oxobutanoic acid. (R)-2,3-Dihydroxy-3-methylbutanoate <=> 3-Methyl-2-oxobutanoic acid + H2O (R04441, EC 4.2.1.9). Catalysed by dihydroxy-acid dehydratase: ilvD (GBB76_05065), ilvD (GBB76_06765).
(5) 3-Methyl-2-oxobutanoic acid <=> L-Valine. L-Valine + 2-Oxoglutarate <=> 3-Methyl-2-oxobutanoic acid + L-Glutamate (R01214, EC 2.6.1.42). Catalysed by branched-chain amino acid aminotransferase: GBB76_00315, GBB76_06290, GBB76_07020.
(6) New starting compound: 2-Oxobutanoate <=> (S)-2-Aceto-2-hydroxybutanoate. Pyruvate + 2-Oxobutanoate <=> (S)-2-Aceto-2-hydroxybutanoate + CO2 (R08648, EC 2.2.1.6). Catalysed by acetolactate synthase I/II/III large subunit: GBB76_16495, GBB76_18570; acetolactate synthase I/III small subunit: ilvN.
(7) (S)-2-Aceto-2-hydroxybutanoate <=> (R)-3-Hydroxy-3-methyl-2-oxopentanoate (R05069, EC 1.1.1.86). Catalysed by ketol-acid reductoisomerase: ilvC.
(8) (R)-3-Hydroxy-3-methyl-2-oxopentanoate <=> (R)-2,3-Dihydroxy-3-methylpentanoate. (R)-2,3-Dihydroxy-3-methylpentanoate + NADP+ <=> (R)-3-Hydroxy-3-methyl-2-oxopentanoate + NADPH + H+ (R05068, EC 1.1.1.86). Catalysed by ketol-acid reductoisomerase: ilvC.
(9) (R)-2,3-Dihydroxy-3-methylpentanoate <=> (S)-3-Methyl-2-oxopentanoic acid. (R)-2,3-Dihydroxy-3-methylpentanoate <=> (S)-3-Methyl-2-oxopentanoic acid + H2O (R05070, EC 4.2.1.9). Catalysed by dihydroxy-acid dehydratase: ilvD.
(10) (S)-3-Methyl-2-oxopentanoic acid <=> L-Isoleucine. L-Isoleucine + 2-Oxoglutarate <=> (S)-3-Methyl-2-oxopentanoic acid + L-Glutamate (R02199, EC 2.6.1.42). Catalysed by branched-chain amino acid aminotransferase: GBB76_00315, GBB76_06290, GBB76_07020.

Histidine biosynthesis, PRPP => histidine (module M00026, complete in this genome):
(1) 5-Phospho-alpha-D-ribose 1-diphosphate <=> 1-(5-Phospho-D-ribosyl)-ATP. 1-(5-Phospho-D-ribosyl)-ATP + Diphosphate <=> ATP + 5-Phospho-alpha-D-ribose 1-diphosphate (R01071, EC 2.4.2.17). Catalysed by ATP phosphoribosyltransferase: GBB76_14990; ATP phosphoribosyltransferase regulatory subunit: GBB76_14985.
(2) 1-(5-Phospho-D-ribosyl)-ATP <=> Phosphoribosyl-AMP. 1-(5-Phospho-D-ribosyl)-ATP + H2O <=> Phosphoribosyl-AMP + Diphosphate (R04035, EC 3.6.1.31). Catalysed by phosphoribosyl-ATP pyrophosphohydrolase: hisE (GBB76_10530), GBB76_12930.
(3) Phosphoribosyl-AMP <=> 5-(5-Phospho-D-ribosylaminoformimino)-1-(5-phosphoribosyl)-imidazole-4-carboxamide. Phosphoribosyl-AMP + H2O <=> 5-(5-Phospho-D-ribosylaminoformimino)-1-(5-phosphoribosyl)-imidazole-4-carboxamide (R04037, EC 3.5.4.19). Catalysed by phosphoribosyl-AMP cyclohydrolase: hisI (GBB76_05180).
(4) 5-(5-Phospho-D-ribosylaminoformimino)-1-(5-phosphoribosyl)-imidazole-4-carboxamide <=> N-(5'-Phospho-D-1'-ribulosylformimino)-5-amino-1-(5''-phospho-D-ribosyl)-4-imidazolecarboxamide (R04640, EC 5.3.1.16). Catalysed by phosphoribosylformimino-5-aminoimidazole carboxamide ribotide isomerase: GBB76_00735, hisA (GBB76_12920).
(5) N-(5'-Phospho-D-1'-ribulosylformimino)-5-amino-1-(5''-phospho-D-ribosyl)-4-imidazolecarboxamide <=> D-erythro-1-(Imidazol-4-yl)glycerol 3-phosphate. N-(5'-Phospho-D-1'-ribulosylformimino)-5-amino-1-(5''-phospho-D-ribosyl)-4-imidazolecarboxamide + L-Glutamine <=> D-erythro-1-(Imidazol-4-yl)glycerol 3-phosphate + 1-(5'-Phosphoribosyl)-5-amino-4-imidazolecarboxamide + L-Glutamate (R04558, EC 4.3.2.10). Catalysed by imidazole glycerol-phosphate synthase subunit HisF: hisF (GBB76_09975), hisF (GBB76_12925); imidazole glycerol-phosphate synthase subunit HisH: hisH (GBB76_09970), hisH (GBB76_12915).
(6) D-erythro-1-(Imidazol-4-yl)glycerol 3-phosphate <=> 3-(Imidazol-4-yl)-2-oxopropyl phosphate. D-erythro-1-(Imidazol-4-yl)glycerol 3-phosphate <=> 3-(Imidazol-4-yl)-2-oxopropyl phosphate + H2O (R03457, EC 4.2.1.19). Catalysed by imidazoleglycerol-phosphate dehydratase: hisB (GBB76_12905).
(7) 3-(Imidazol-4-yl)-2-oxopropyl phosphate <=> L-Histidinol phosphate. L-Histidinol phosphate + 2-Oxoglutarate <=> 3-(Imidazol-4-yl)-2-oxopropyl phosphate + L-Glutamate (R03243, EC 2.6.1.9). Catalysed by histidinol-phosphate aminotransferase: GBB76_11445.
(8) L-Histidinol phosphate <=> L-Histidinol. L-Histidinol phosphate + H2O <=> L-Histidinol + Orthophosphate (R03013, EC 3.1.3.15). Catalysed by histidinol-phosphatase: hisN (GBB76_08130).
(9) L-Histidinol <=> L-Histidinal. L-Histidinol + NAD+ <=> L-Histidinal + NADH + H+ (R03012, EC 1.1.1.23). Catalysed by histidinol dehydrogenase: hisD (GBB76_15510).
(10) L-Histidinal <=> L-Histidine. L-Histidinal + H2O + NAD+ <=> L-Histidine + NADH + H+ (R01163, EC 1.1.1.23). Catalysed by histidinol dehydrogenase: hisD.

Shikimate pathway, phosphoenolpyruvate + erythrose-4P => chorismate (module M00022, complete in this genome):
(1) Phosphoenolpyruvate + D-Erythrose 4-phosphate <=> 2-Dehydro-3-deoxy-D-arabino-heptonate 7-phosphate. Phosphoenolpyruvate + D-Erythrose 4-phosphate + H2O <=> 2-Dehydro-3-deoxy-D-arabino-heptonate 7-phosphate + Orthophosphate (R01826, EC 2.5.1.54). Catalysed by 3-deoxy-7-phosphoheptulonate synthase: GBB76_01285.
(2) 2-Dehydro-3-deoxy-D-arabino-heptonate 7-phosphate <=> 3-Dehydroquinate. 2-Dehydro-3-deoxy-D-arabino-heptonate 7-phosphate <=> 3-Dehydroquinate + Orthophosphate (R03083, EC 4.2.3.4). Catalysed by 3-dehydroquinate synthase: GBB76_08505.
(3) 3-Dehydroquinate <=> 3-Dehydroshikimate. 3-Dehydroquinate <=> 3-Dehydroshikimate + H2O (R03084, EC 4.2.1.10). Catalysed by 3-dehydroquinate dehydratase II: aroQ (GBB76_02190).
(4) 3-Dehydroshikimate <=> Shikimate. Shikimate + NADP+ <=> 3-Dehydroshikimate + NADPH + H+ (R02413, EC 1.1.1.25). Catalysed by shikimate dehydrogenase: GBB76_12850.
(5) Shikimate <=> Shikimate 3-phosphate. ATP + Shikimate <=> ADP + Shikimate 3-phosphate (R02412, EC 2.7.1.71). Catalysed by shikimate kinase: GBB76_08500.
(6) Shikimate 3-phosphate <=> 5-O-(1-Carboxyvinyl)-3-phosphoshikimate. Phosphoenolpyruvate + Shikimate 3-phosphate <=> Orthophosphate + 5-O-(1-Carboxyvinyl)-3-phosphoshikimate (R03460, EC 2.5.1.19). Catalysed by 3-phosphoshikimate 1-carboxyvinyltransferase: aroA (GBB76_13125).
(7) 5-O-(1-Carboxyvinyl)-3-phosphoshikimate <=> Chorismate. 5-O-(1-Carboxyvinyl)-3-phosphoshikimate <=> Chorismate + Orthophosphate (R01714, EC 4.2.3.5). Catalysed by chorismate synthase: aroC (GBB76_14940).

Tryptophan biosynthesis, chorismate => tryptophan (module M00023, complete in this genome):
(1) Chorismate <=> Anthranilate. Chorismate + Ammonia <=> Anthranilate + Pyruvate + H2O (R00985, EC 4.1.3.27). Catalysed by anthranilate synthase component I: GBB76_04675; anthranilate synthase component II: GBB76_04680. Alternatively: Chorismate + L-Glutamine <=> Anthranilate + Pyruvate + L-Glutamate (R00986, EC 4.1.3.27). Catalysed by anthranilate synthase component I: GBB76_04675; anthranilate synthase component II: GBB76_04680.
(2) Anthranilate <=> N-(5-Phospho-D-ribosyl)anthranilate. N-(5-Phospho-D-ribosyl)anthranilate + Diphosphate <=> Anthranilate + 5-Phospho-alpha-D-ribose 1-diphosphate (R01073, EC 2.4.2.18). Catalysed by anthranilate phosphoribosyltransferase: trpD (GBB76_04685).
(3) N-(5-Phospho-D-ribosyl)anthranilate <=> 1-(2-Carboxyphenylamino)-1-deoxy-D-ribulose 5-phosphate (R03509, EC 5.3.1.24). Catalysed by phosphoribosylanthranilate isomerase: GBB76_13480.
(4) 1-(2-Carboxyphenylamino)-1-deoxy-D-ribulose 5-phosphate <=> Indoleglycerol phosphate. 1-(2-Carboxyphenylamino)-1-deoxy-D-ribulose 5-phosphate <=> Indoleglycerol phosphate + CO2 + H2O (R03508, EC 4.1.1.48). Catalysed by indole-3-glycerol phosphate synthase: trpC (GBB76_04690).
(5) Indoleglycerol phosphate <=> L-Tryptophan. L-Serine + Indoleglycerol phosphate <=> L-Tryptophan + D-Glyceraldehyde 3-phosphate + H2O (R02722, EC 4.2.1.20). Catalysed by tryptophan synthase alpha chain: GBB76_13470; tryptophan synthase beta chain: trpB (GBB76_13475).

Glyoxylate cycle (module M00012, complete in this genome):
(1) Acetyl-CoA + Oxaloacetate <=> Citrate. Citrate + CoA <=> Acetyl-CoA + H2O + Oxaloacetate (R00351, EC 2.3.3.1). Catalysed by citrate synthase: gltA (GBB76_04730).
(2) Citrate <=> cis-Aconitate. Citrate <=> cis-Aconitate + H2O (R01325, EC 4.2.1.3). Catalysed by aconitate hydratase: acnA (GBB76_11525).
(3) cis-Aconitate <=> Isocitrate. Isocitrate <=> cis-Aconitate + H2O (R01900, EC 4.2.1.3). Catalysed by aconitate hydratase: acnA.
(4) Isocitrate <=> Glyoxylate. Isocitrate <=> Succinate + Glyoxylate (R00479, EC 4.1.3.1). Catalysed by isocitrate/methylisocitrate lyase: aceA (GBB76_00950).
(5) Acetyl-CoA + Glyoxylate <=> (S)-Malate. (S)-Malate + CoA <=> Acetyl-CoA + H2O + Glyoxylate (R00472, EC 2.3.3.9). Catalysed by malate synthase: GBB76_00945.
(6) (S)-Malate <=> Oxaloacetate. (S)-Malate + NAD+ <=> Oxaloacetate + NADH + H+ (R00342, EC 1.1.1.37). Catalysed by malate dehydrogenase: mdh (GBB76_10575).

Threonine biosynthesis, aspartate => homoserine => threonine (module M00018, complete in this genome):
(1) L-Aspartate <=> 4-Phospho-L-aspartate. ATP + L-Aspartate <=> ADP + 4-Phospho-L-aspartate (R00480, EC 2.7.2.4). Catalysed by aspartate kinase: GBB76_08190.
(2) 4-Phospho-L-aspartate <=> L-Aspartate 4-semialdehyde. L-Aspartate 4-semialdehyde + Orthophosphate + NADP+ <=> 4-Phospho-L-aspartate + NADPH + H+ (R02291, EC 1.2.1.11). Catalysed by aspartate-semialdehyde dehydrogenase: GBB76_08660.
(3) L-Aspartate 4-semialdehyde <=> L-Homoserine. L-Homoserine + NAD+ <=> L-Aspartate 4-semialdehyde + NADH + H+ (R01773, EC 1.1.1.3). Catalysed by homoserine dehydrogenase: GBB76_02390. Alternatively: L-Homoserine + NADP+ <=> L-Aspartate 4-semialdehyde + NADPH + H+ (R01775, EC 1.1.1.3). Catalysed by homoserine dehydrogenase: GBB76_02390.
(4) L-Homoserine <=> O-Phospho-L-homoserine. ATP + L-Homoserine <=> ADP + O-Phospho-L-homoserine (R01771, EC 2.7.1.39). Catalysed by homoserine kinase type II: GBB76_09350.
(5) O-Phospho-L-homoserine <=> L-Threonine. O-Phospho-L-homoserine + H2O <=> L-Threonine + Orthophosphate (R01466, EC 4.2.3.1). Catalysed by threonine synthase: GBB76_00075.

Leucine biosynthesis, 2-oxoisovalerate => 2-oxoisocaproate (module M00432, complete in this genome):
(1) 3-Methyl-2-oxobutanoic acid + Acetyl-CoA <=> alpha-Isopropylmalate. alpha-Isopropylmalate + CoA <=> Acetyl-CoA + 3-Methyl-2-oxobutanoic acid + H2O (R01213, EC 2.3.3.13). Catalysed by 2-isopropylmalate synthase: GBB76_06295.
(2) alpha-Isopropylmalate <=> (2R,3S)-3-Isopropylmalate. alpha-Isopropylmalate <=> 2-Isopropylmaleate + H2O (R03968, EC 4.2.1.33). Catalysed by 3-isopropylmalate/(R)-2-methylmalate dehydratase large subunit: leuC (GBB76_08350); 3-isopropylmalate/(R)-2-methylmalate dehydratase small subunit: leuD (GBB76_08330). Then: (2R,3S)-3-Isopropylmalate <=> 2-Isopropylmaleate + H2O (R04001, EC 4.2.1.33). Catalysed by 3-isopropylmalate/(R)-2-methylmalate dehydratase large subunit: leuC; 3-isopropylmalate/(R)-2-methylmalate dehydratase small subunit: leuD.
(3) (2R,3S)-3-Isopropylmalate => 4-Methyl-2-oxopentanoate. (2R,3S)-3-Isopropylmalate + NAD+ <=> (2S)-2-Isopropyl-3-oxosuccinate + NADH + H+ (R04426, EC 1.1.1.85). Catalysed by 3-isopropylmalate dehydrogenase: GBB76_01000, leuB (GBB76_08300). Then: 4-Methyl-2-oxopentanoate + CO2 <=> (2S)-2-Isopropyl-3-oxosuccinate (R01652). Non-enzymatic.

dTDP-L-Rha biosynthesis, Glc-1P => dTDP-L-Rha (module M00793, complete in this genome):
(1) D-Glucose 1-phosphate <=> dTDP-glucose. dTTP + D-Glucose 1-phosphate <=> Diphosphate + dTDP-glucose (R02328, EC 2.7.7.24). Catalysed by glucose-1-phosphate thymidylyltransferase: rfbA (GBB76_15370).
(2) dTDP-glucose <=> dTDP-4-oxo-6-deoxy-D-glucose. dTDP-glucose <=> dTDP-4-oxo-6-deoxy-D-glucose + H2O (R06513, EC 4.2.1.46). Catalysed by dTDP-glucose 4,6-dehydratase: rfbB (GBB76_15360).
(3) dTDP-4-oxo-6-deoxy-D-glucose <=> dTDP-4-dehydro-beta-L-rhamnose (R06514, EC 5.1.3.13). Catalysed by dTDP-4-dehydrorhamnose 3,5-epimerase: GBB76_02355, rfbC (GBB76_15355).
(4) dTDP-4-dehydro-beta-L-rhamnose <=> dTDP-L-rhamnose. dTDP-L-rhamnose + NADP+ <=> dTDP-4-dehydro-beta-L-rhamnose + NADPH + H+ (R02777, EC 1.1.1.133). Catalysed by dTDP-4-dehydrorhamnose reductase: GBB76_10285, rfbD (GBB76_15365).

Cysteine biosynthesis, serine => cysteine (module M00021, complete in this genome):
(1) L-Serine <=> O-Acetyl-L-serine. L-Serine + Acetyl-CoA <=> O-Acetyl-L-serine + CoA (R00586, EC 2.3.1.30). Catalysed by serine O-acetyltransferase: cysE (GBB76_05210), GBB76_09965.
(2) O-Acetyl-L-serine + Hydrogen sulfide <=> L-Cysteine. O-Acetyl-L-serine + Hydrogen sulfide <=> L-Cysteine + Acetate (R00897, EC 2.5.1.47). Catalysed by cysteine synthase: GBB76_02575, cysK (GBB76_16360).

Photorespiration (module M00532, partly present):
(1) D-Ribulose 1,5-bisphosphate <=> 2-Phosphoglycolate + 3-Phospho-D-glycerate. D-Ribulose 1,5-bisphosphate + Oxygen <=> 3-Phospho-D-glycerate + 2-Phosphoglycolate (R03140, EC 4.1.1.39). Catalysed by ribulose-bisphosphate carboxylase large chain: GBB76_17555; ribulose-bisphosphate carboxylase small chain: GBB76_17560.
(2) 2-Phosphoglycolate <=> Glycolate. 2-Phosphoglycolate + H2O <=> Glycolate + Orthophosphate (R01334, EC 3.1.3.18). Catalysed by phosphoglycolate phosphatase: GBB76_01245, GBB76_05955, GBB76_16245.
(3) Glycolate + Oxygen <=> Glyoxylate + Hydrogen peroxide (R00475, EC 1.1.3.15). Catalysed by glycolate dehydrogenase FAD-linked subunit: GBB76_13285; glycolate dehydrogenase FAD-binding subunit: GBB76_13295; glycolate dehydrogenase iron-sulfur subunit: glcF (GBB76_13300).
(4) Hydrogen peroxide <=> Oxygen. 2 Hydrogen peroxide <=> Oxygen + 2 H2O (R00009, EC 1.11.1.6). Catalysed by catalase: GBB76_12475.
(5) From the product of step 3: Glyoxylate + L-Glutamate <=> 2-Oxoglutarate + Glycine. Glycine + 2-Oxoglutarate <=> Glyoxylate + L-Glutamate (R00372, EC 2.6.1.44). Catalysed by alanine-glyoxylate transaminase / serine-glyoxylate transaminase / serine-pyruvate transaminase: GBB76_07360.
* Alternative to step 5: Glyoxylate => Glycine. L-Alanine + Glyoxylate <=> Pyruvate + Glycine (R00369, EC 2.6.1.44). Catalysed by alanine-glyoxylate transaminase / serine-glyoxylate transaminase / serine-pyruvate transaminase: GBB76_07360.
(6) Glycine <=> L-Serine. 5,10-Methylenetetrahydrofolate + Glycine + H2O <=> Tetrahydrofolate + L-Serine (R00945, EC 2.1.2.1). Catalysed by glycine hydroxymethyltransferase: GBB76_03705, GBB76_16035, GBB76_17525.
(7) L-Serine + Glyoxylate <=> Hydroxypyruvate + Glycine (R00588, EC 2.6.1.45). Catalysed by alanine-glyoxylate transaminase / serine-glyoxylate transaminase / serine-pyruvate transaminase: GBB76_07360.
(8) Hydroxypyruvate <=> D-Glycerate. D-Glycerate + NAD+ <=> Hydroxypyruvate + NADH + H+ (R01388, EC 1.1.1.26, 1.1.1.81). Catalysed by glyoxylate reductase: GBB76_16045; glyoxylate/hydroxypyruvate reductase: GBB76_10215. Alternatively: D-Glycerate + NADP+ <=> Hydroxypyruvate + NADPH + H+ (R01392, EC 1.1.1.79, 1.1.1.81). Catalysed by glyoxylate/hydroxypyruvate reductase: GBB76_10215.
(9) D-Glycerate <=> 3-Phospho-D-glycerate. Reaction R01514. No gene is listed for this step.
(10) From the product of step 7: Glycine <=> Ammonia. Glycine + Tetrahydrofolate + NAD+ <=> 5,10-Methylenetetrahydrofolate + Ammonia + CO2 + NADH + H+ (R01221, EC 1.4.1.27). Catalysed by dihydrolipoyl dehydrogenase: lpdA (GBB76_04580), GBB76_10595.

Heme biosynthesis, plants and bacteria, glutamate => heme (module M00121, partly present):
(1) L-Glutamate <=> L-Glutamyl-tRNA(Glu). tRNA(Glu) + L-Glutamate + ATP <=> L-Glutamyl-tRNA(Glu) + Diphosphate + AMP (R05578, EC 6.1.1.17). Catalysed by glutamyl-tRNA synthetase: GBB76_01310, GBB76_04725.
(2) L-Glutamyl-tRNA(Glu) <=> (S)-4-Amino-5-oxopentanoate. Reaction R04109. No gene is listed for this step.
(3) (S)-4-Amino-5-oxopentanoate <=> 5-Aminolevulinate. 5-Aminolevulinate <=> (S)-4-Amino-5-oxopentanoate (R02272, EC 5.4.3.8). Catalysed by glutamate-1-semialdehyde 2,1-aminomutase: GBB76_01415.
(4) 5-Aminolevulinate <=> Porphobilinogen. 2 5-Aminolevulinate <=> Porphobilinogen + 2 H2O (R00036, EC 4.2.1.24). Catalysed by porphobilinogen synthase: hemB (GBB76_03675).
(5) Porphobilinogen <=> Hydroxymethylbilane. 4 Porphobilinogen + H2O <=> Hydroxymethylbilane + 4 Ammonia (R00084, EC 2.5.1.61). Catalysed by hydroxymethylbilane synthase: hemC (GBB76_08555).
(6) Hydroxymethylbilane <=> Uroporphyrinogen III. Hydroxymethylbilane <=> Uroporphyrinogen III + H2O (R03165, EC 4.2.1.75). Catalysed by uroporphyrinogen-III synthase: GBB76_08550.
(7) Uroporphyrinogen III <=> Coproporphyrinogen III. Uroporphyrinogen III <=> Coproporphyrinogen III + 4 CO2 (R03197, EC 4.1.1.37). Catalysed by uroporphyrinogen decarboxylase: GBB76_12835.
(8) Coproporphyrinogen III <=> Protoporphyrinogen IX. Coproporphyrinogen III + Oxygen <=> Protoporphyrinogen IX + 2 CO2 + 2 H2O (R03220, EC 1.3.3.3). Catalysed by coproporphyrinogen III oxidase: hemF (GBB76_07160). Alternatively: Coproporphyrinogen III + 2 S-Adenosyl-L-methionine <=> Protoporphyrinogen IX + 2 CO2 + 2 L-Methionine + 2 5'-Deoxyadenosine (R06895, EC 1.3.98.3). Catalysed by oxygen-independent coproporphyrinogen III oxidase: hemN (GBB76_15400).
(9) Protoporphyrinogen IX => Protoporphyrin. Protoporphyrinogen IX + 3 Acceptor <=> Protoporphyrin + 3 Reduced acceptor (R12605, EC 1.3.99.-). Catalysed by protoporphyrinogen IX oxidase: hemJ (GBB76_12830).
(10) Protoporphyrin <=> Heme. Protoporphyrin + Fe2+ <=> Heme + 2 H+ (R00310, EC 4.98.1.1). Catalysed by protoporphyrin/coproporphyrin ferrochelatase: GBB76_13180.

Riboflavin biosynthesis, plants and bacteria, GTP => riboflavin/FMN/FAD (module M00125, partly present):
(1) GTP <=> 2,5-Diamino-6-(5-phospho-D-ribosylamino)pyrimidin-4(3H)-one. GTP + 4 H2O <=> Formate + 2,5-Diamino-6-(5-phospho-D-ribosylamino)pyrimidin-4(3H)-one + 2 Orthophosphate (R00425, EC 3.5.4.25). Catalysed by 3,4-dihydroxy 2-butanone 4-phosphate synthase / GTP cyclohydrolase II: ribB (GBB76_14935).
(2) 2,5-Diamino-6-(5-phospho-D-ribosylamino)pyrimidin-4(3H)-one <=> 5-Amino-6-(5'-phosphoribosylamino)uracil. 2,5-Diamino-6-(5-phospho-D-ribosylamino)pyrimidin-4(3H)-one + H2O <=> 5-Amino-6-(5'-phosphoribosylamino)uracil + Ammonia (R03459, EC 3.5.4.26). Catalysed by diaminohydroxyphosphoribosylaminopyrimidine deaminase / 5-amino-6-(5-phosphoribosylamino)uracil reductase: ribD (GBB76_03715), GBB76_15865.
(3) 5-Amino-6-(5'-phosphoribosylamino)uracil <=> 5-Amino-6-(5'-phospho-D-ribitylamino)uracil. 5-Amino-6-(5'-phospho-D-ribitylamino)uracil + NADP+ <=> 5-Amino-6-(5'-phosphoribosylamino)uracil + NADPH + H+ (R03458, EC 1.1.1.193). Catalysed by diaminohydroxyphosphoribosylaminopyrimidine deaminase / 5-amino-6-(5-phosphoribosylamino)uracil reductase: ribD, GBB76_15865.
(4) 5-Amino-6-(5'-phospho-D-ribitylamino)uracil <=> 5-Amino-6-(1-D-ribitylamino)uracil. Reaction R07280. No gene is listed for this step.
(5) New starting compound: D-Ribulose 5-phosphate <=> L-3,4-Dihydroxybutan-2-one 4-phosphate. D-Ribulose 5-phosphate <=> L-3,4-Dihydroxybutan-2-one 4-phosphate + Formate (R07281, EC 4.1.99.12). Catalysed by 3,4-dihydroxy 2-butanone 4-phosphate synthase / GTP cyclohydrolase II: ribB.
(6) 5-Amino-6-(1-D-ribitylamino)uracil + L-3,4-Dihydroxybutan-2-one 4-phosphate <=> 6,7-Dimethyl-8-(D-ribityl)lumazine. 5-Amino-6-(1-D-ribitylamino)uracil + L-3,4-Dihydroxybutan-2-one 4-phosphate <=> 6,7-Dimethyl-8-(D-ribityl)lumazine + 2 H2O + Orthophosphate (R04457, EC 2.5.1.78). Catalysed by 6,7-dimethyl-8-ribityllumazine synthase: GBB76_03725.
(7) 6,7-Dimethyl-8-(D-ribityl)lumazine <=> Riboflavin. 2 6,7-Dimethyl-8-(D-ribityl)lumazine <=> Riboflavin + 5-Amino-6-(1-D-ribitylamino)uracil (R00066, EC 2.5.1.9). Catalysed by riboflavin synthase: GBB76_03720.
(8) Riboflavin <=> FMN. ATP + Riboflavin <=> ADP + FMN (R00549, EC 2.7.1.26). Catalysed by riboflavin kinase / FMN adenylyltransferase: GBB76_13235.
(9) FMN <=> FAD. ATP + FMN <=> Diphosphate + FAD (R00161, EC 2.7.7.2). Catalysed by riboflavin kinase / FMN adenylyltransferase: GBB76_13235.

Lysine biosynthesis, DAP aminotransferase pathway, aspartate => lysine (module M00527, partly present):
(1) L-Aspartate <=> 4-Phospho-L-aspartate. Reaction R00480 (GBB76_08190), as in step 1 of module M00018.
(2) 4-Phospho-L-aspartate <=> L-Aspartate 4-semialdehyde. Reaction R02291 (GBB76_08660), as in step 2 of module M00018.
(3) L-Aspartate 4-semialdehyde <=> (2S,4S)-4-Hydroxy-2,3,4,5-tetrahydrodipicolinate. L-Aspartate 4-semialdehyde + Pyruvate <=> (2S,4S)-4-Hydroxy-2,3,4,5-tetrahydrodipicolinate + H2O (R10147, EC 4.3.3.7). Catalysed by 4-hydroxy-tetrahydrodipicolinate synthase: GBB76_03560, GBB76_06230.
(4) (2S,4S)-4-Hydroxy-2,3,4,5-tetrahydrodipicolinate <=> 2,3,4,5-Tetrahydrodipicolinate. 2,3,4,5-Tetrahydrodipicolinate + NAD+ + H2O <=> (2S,4S)-4-Hydroxy-2,3,4,5-tetrahydrodipicolinate + NADH + H+ (R04198, EC 1.17.1.8). Catalysed by 4-hydroxy-tetrahydrodipicolinate reductase: dapB (GBB76_09705), GBB76_16490. Alternatively: 2,3,4,5-Tetrahydrodipicolinate + NADP+ + H2O <=> (2S,4S)-4-Hydroxy-2,3,4,5-tetrahydrodipicolinate + NADPH + H+ (R04199, EC 1.17.1.8). Catalysed by 4-hydroxy-tetrahydrodipicolinate reductase: dapB, GBB76_16490.
(5) 2,3,4,5-Tetrahydrodipicolinate <=> LL-2,6-Diaminoheptanedioate. Reaction R07613. No gene is listed for this step.
(6) LL-2,6-Diaminoheptanedioate <=> meso-2,6-Diaminoheptanedioate (R02735, EC 5.1.1.7). Catalysed by diaminopimelate epimerase: GBB76_10850.
(7) meso-2,6-Diaminoheptanedioate <=> L-Lysine. meso-2,6-Diaminoheptanedioate <=> L-Lysine + CO2 (R00451, EC 4.1.1.20). Catalysed by diaminopimelate decarboxylase: lysA (GBB76_11175).

C5 isoprenoid biosynthesis, non-mevalonate pathway (module M00096, partly present):
(1) D-Glyceraldehyde 3-phosphate + Pyruvate <=> 1-Deoxy-D-xylulose 5-phosphate. Pyruvate + D-Glyceraldehyde 3-phosphate <=> 1-Deoxy-D-xylulose 5-phosphate + CO2 (R05636, EC 2.2.1.7). Catalysed by 1-deoxy-D-xylulose-5-phosphate synthase: GBB76_14910.
(2) 1-Deoxy-D-xylulose 5-phosphate <=> 2-C-Methyl-D-erythritol 4-phosphate. Reaction R05688. No gene is listed for this step.
(3) 2-C-Methyl-D-erythritol 4-phosphate <=> 4-(Cytidine 5'-diphospho)-2-C-methyl-D-erythritol. 2-C-Methyl-D-erythritol 4-phosphate + CTP <=> 4-(Cytidine 5'-diphospho)-2-C-methyl-D-erythritol + Diphosphate (R05633, EC 2.7.7.60). Catalysed by 2-C-methyl-D-erythritol 4-phosphate cytidylyltransferase / 2-C-methyl-D-erythritol 2,4-cyclodiphosphate synthase: GBB76_04555.
(4) 4-(Cytidine 5'-diphospho)-2-C-methyl-D-erythritol <=> 2-Phospho-4-(cytidine 5'-diphospho)-2-C-methyl-D-erythritol. 4-(Cytidine 5'-diphospho)-2-C-methyl-D-erythritol + ATP <=> 2-Phospho-4-(cytidine 5'-diphospho)-2-C-methyl-D-erythritol + ADP (R05634, EC 2.7.1.148). Catalysed by 4-diphosphocytidyl-2-C-methyl-D-erythritol kinase: GBB76_13375.
(5) 2-Phospho-4-(cytidine 5'-diphospho)-2-C-methyl-D-erythritol <=> 2-C-Methyl-D-erythritol 2,4-cyclodiphosphate. 2-Phospho-4-(cytidine 5'-diphospho)-2-C-methyl-D-erythritol <=> 2-C-Methyl-D-erythritol 2,4-cyclodiphosphate + CMP (R05637, EC 4.6.1.12). Catalysed by 2-C-methyl-D-erythritol 4-phosphate cytidylyltransferase / 2-C-methyl-D-erythritol 2,4-cyclodiphosphate synthase: GBB76_04555.
(6) 2-C-Methyl-D-erythritol 2,4-cyclodiphosphate <=> 1-Hydroxy-2-methyl-2-butenyl 4-diphosphate. 2-C-Methyl-D-erythritol 2,4-cyclodiphosphate + 2 Reduced ferredoxin <=> 1-Hydroxy-2-methyl-2-butenyl 4-diphosphate + H2O + 2 Oxidized ferredoxin (R08689, EC 1.17.7.1). Catalysed by (E)-4-hydroxy-3-methylbut-2-enyl-diphosphate synthase: ispG (GBB76_08645). Alternatively: 1-Hydroxy-2-methyl-2-butenyl 4-diphosphate + H2O + Oxidized flavodoxin <=> 2-C-Methyl-D-erythritol 2,4-cyclodiphosphate + Reduced flavodoxin (R10859, EC 1.17.7.3). Catalysed by (E)-4-hydroxy-3-methylbut-2-enyl-diphosphate synthase: ispG.
(7) 1-Hydroxy-2-methyl-2-butenyl 4-diphosphate <=> Isopentenyl diphosphate. 1-Hydroxy-2-methyl-2-butenyl 4-diphosphate + 2 Reduced ferredoxin + 2 H+ <=> Isopentenyl diphosphate + 2 Oxidized ferredoxin + H2O (R05884, EC 1.17.7.4). Catalysed by 4-hydroxy-3-methylbut-2-en-1-yl diphosphate reductase: ispH (GBB76_09345).
(8) Isopentenyl diphosphate <=> Dimethylallyl diphosphate. Reaction R01123. No gene is listed for this step.

Siroheme biosynthesis, glutamyl-tRNA => siroheme (module M00846, partly present):
(1) L-Glutamyl-tRNA(Glu) <=> (S)-4-Amino-5-oxopentanoate. Reaction R04109. No gene is listed for this step.
(2) (S)-4-Amino-5-oxopentanoate <=> 5-Aminolevulinate. Reaction R02272 (GBB76_01415), as in step 3 of module M00121.
(3) 5-Aminolevulinate <=> Porphobilinogen. Reaction R00036 (hemB), as in step 4 of module M00121.
(4) Porphobilinogen <=> Hydroxymethylbilane. Reaction R00084 (hemC), as in step 5 of module M00121.
(5) Hydroxymethylbilane <=> Uroporphyrinogen III. Reaction R03165 (GBB76_08550), as in step 6 of module M00121.
(6) Uroporphyrinogen III <=> Precorrin 2. 2 S-Adenosyl-L-methionine + Uroporphyrinogen III <=> 2 S-Adenosyl-L-homocysteine + Precorrin 2 (R03194, EC 2.1.1.107). Catalysed by uroporphyrin-III C-methyltransferase / precorrin-2 dehydrogenase / sirohydrochlorin ferrochelatase: cobA (GBB76_14995).
(7) Precorrin 2 <=> Sirohydrochlorin. Precorrin 2 + NAD+ <=> Sirohydrochlorin + NADH + H+ (R03947, EC 1.3.1.76). Catalysed by uroporphyrin-III C-methyltransferase / precorrin-2 dehydrogenase / sirohydrochlorin ferrochelatase: cobA.
(8) Sirohydrochlorin <=> Siroheme. Siroheme + 2 H+ <=> Fe2+ + Sirohydrochlorin (R02864, EC 4.99.1.4). Catalysed by uroporphyrin-III C-methyltransferase / precorrin-2 dehydrogenase / sirohydrochlorin ferrochelatase: cobA.

Ubiquinone biosynthesis, prokaryotes, chorismate (+ polyprenyl-PP) => ubiquinol (module M00117, partly present):
(1) Chorismate <=> 4-Hydroxybenzoate. Reaction R01302. No gene is listed for this step.
(2) 4-Hydroxybenzoate + all-trans-Polyprenyl diphosphate <=> 4-Hydroxy-3-polyprenylbenzoate. all-trans-Polyprenyl diphosphate + 4-Hydroxybenzoate <=> 4-Hydroxy-3-polyprenylbenzoate + Diphosphate (R05000, EC 2.5.1.39). Catalysed by 4-hydroxybenzoate polyprenyltransferase: GBB76_16630.
(3) 4-Hydroxy-3-polyprenylbenzoate <=> 2-Polyprenylphenol. Reaction R04985. No gene is listed for this step.
(4) 2-Polyprenylphenol <=> 2-Polyprenyl-6-hydroxyphenol. Reaction R08768. No gene is listed for this step.
(5) 2-Polyprenyl-6-hydroxyphenol <=> 2-Polyprenyl-6-methoxyphenol. 2-Polyprenyl-6-hydroxyphenol + S-Adenosyl-L-methionine <=> 2-Polyprenyl-6-methoxyphenol + S-Adenosyl-L-homocysteine (R08769, EC 2.1.1.222). Catalysed by 2-polyprenyl-6-hydroxyphenyl methylase / 3-demethylubiquinone-9 3-methyltransferase: ubiG (GBB76_08185).
(6) 2-Polyprenyl-6-methoxyphenol <=> 2-Methoxy-6-all-trans-polyprenyl-1,4-benzoquinol. 2-Polyprenyl-6-methoxyphenol + Oxygen <=> 2-Methoxy-6-all-trans-polyprenyl-1,4-benzoquinol + H2O (R12658, EC 1.14.13.-). Catalysed by 2-octaprenyl-6-methoxyphenol hydroxylase: GBB76_03970, GBB76_11220.
(7) 2-Methoxy-6-all-trans-polyprenyl-1,4-benzoquinol <=> 5-Methoxy-2-methyl-3-(all-trans-polyprenyl)benzene-1,4-diol. S-Adenosyl-L-methionine + 2-Methoxy-6-all-trans-polyprenyl-1,4-benzoquinol <=> S-Adenosyl-L-homocysteine + 5-Methoxy-2-methyl-3-(all-trans-polyprenyl)benzene-1,4-diol (R09737, EC 2.1.1.201). Catalysed by demethylmenaquinone methyltransferase / 2-methoxy-6-polyprenyl-1,4-benzoquinol methylase: ubiE (GBB76_16330).
(8) 5-Methoxy-2-methyl-3-(all-trans-polyprenyl)benzene-1,4-diol <=> 3-Demethylubiquinol. Reaction R12067. No gene is listed for this step.
(9) 3-Demethylubiquinol <=> Ubiquinol. S-Adenosyl-L-methionine + 3-Demethylubiquinol <=> S-Adenosyl-L-homocysteine + Ubiquinol (R12657, EC 2.1.1.64). Catalysed by 2-polyprenyl-6-hydroxyphenyl methylase / 3-demethylubiquinone-9 3-methyltransferase: ubiG.

Ornithine-ammonia cycle (module M00978, partly present):
(1) Ammonia <=> L-Glutamine. ATP + L-Glutamate + Ammonia <=> ADP + Orthophosphate + L-Glutamine (R00253, EC 6.3.1.2). Catalysed by glutamine synthetase: GBB76_01425, glnA (GBB76_06005), GBB76_16590, GBB76_17495.
(2) L-Glutamine <=> Carbamoyl phosphate. 2 ATP + L-Glutamine + HCO3- + H2O <=> 2 ADP + Orthophosphate + L-Glutamate + Carbamoyl phosphate (R00575, EC 6.3.5.5). Catalysed by carbamoyl-phosphate synthase large subunit: carB (GBB76_06630); carbamoyl-phosphate synthase small subunit: carA (GBB76_06625).
(3) Carbamoyl phosphate <=> L-Citrulline. Carbamoyl phosphate + L-Ornithine <=> Orthophosphate + L-Citrulline (R01398, EC 2.1.3.3). Catalysed by ornithine carbamoyltransferase: argF (GBB76_15150), GBB76_15845.
(4) L-Citrulline <=> N-(L-Arginino)succinate. ATP + L-Citrulline + L-Aspartate <=> AMP + Diphosphate + N-(L-Arginino)succinate (R01954, EC 6.3.4.5). Catalysed by argininosuccinate synthase: GBB76_10830.
(5) N-(L-Arginino)succinate <=> L-Arginine. N-(L-Arginino)succinate <=> Fumarate + L-Arginine (R01086, EC 4.3.2.1). Catalysed by argininosuccinate lyase: argH (GBB76_11405).
(6) L-Arginine <=> CO2 + Ammonia. Reaction R13308. No gene is listed for this step.

Pantothenate biosynthesis, valine/L-aspartate => pantothenate (module M00119, partly present):
(1) L-Valine <=> 3-Methyl-2-oxobutanoic acid. Reaction R01214 (GBB76_00315, GBB76_06290, GBB76_07020), as in step 5 of module M00019.
(2) 3-Methyl-2-oxobutanoic acid <=> 2-Dehydropantoate. 5,10-Methylenetetrahydrofolate + 3-Methyl-2-oxobutanoic acid + H2O <=> Tetrahydrofolate + 2-Dehydropantoate (R01226, EC 2.1.2.11). Catalysed by 3-methyl-2-oxobutanoate hydroxymethyltransferase: panB (GBB76_01845).
(3) 2-Dehydropantoate <=> (R)-Pantoate. (R)-Pantoate + NADP+ <=> 2-Dehydropantoate + NADPH + H+ (R02472, EC 1.1.1.169). Catalysed by 2-dehydropantoate 2-reductase: GBB76_08895.
(4) New starting compound: L-Aspartate <=> beta-Alanine. Reaction R00489. No gene is listed for this step.
(5) (R)-Pantoate + beta-Alanine <=> Pantothenate. ATP + (R)-Pantoate + beta-Alanine <=> AMP + Diphosphate + Pantothenate (R02473, EC 6.3.2.1). Catalysed by pantoate--beta-alanine ligase: GBB76_03035.

Trehalose biosynthesis, D-glucose-1P => trehalose (module M00565, partly present):
(1) D-Glucose 1-phosphate <=> ADP-glucose. ATP + D-Glucose 1-phosphate <=> Diphosphate + ADP-glucose (R00948, EC 2.7.7.27). Catalysed by glucose-1-phosphate adenylyltransferase: glgC (GBB76_07510).
(2) ADP-glucose <=> Amylose. ADP-glucose + Amylose <=> ADP + Amylose (R02421, EC 2.4.1.21). Catalysed by starch synthase: GBB76_07505.
(3) Amylose <=> Starch (R02110, EC 2.4.1.18). Catalysed by 1,4-alpha-glucan branching enzyme: glgB (GBB76_07515).
(4) Starch <=> Maltodextrin. Reaction R11261. No gene is listed for this step.
(5) Maltodextrin <=> 1-alpha-D-[(1->4)-alpha-D-Glucosyl](n-1)-alpha-D-glucopyranoside. Reaction R01824. No gene is listed for this step.
(6) 1-alpha-D-[(1->4)-alpha-D-Glucosyl](n-1)-alpha-D-glucopyranoside <=> alpha,alpha-Trehalose. Reaction R11256. No gene is listed for this step.

C10-C20 isoprenoid biosynthesis, bacteria (module M00364, partly present):
(1) Dimethylallyl diphosphate + Isopentenyl diphosphate <=> Geranyl diphosphate. Dimethylallyl diphosphate + Isopentenyl diphosphate <=> Diphosphate + Geranyl diphosphate (R01658, EC 2.5.1.1). Catalysed by farnesyl diphosphate synthase: GBB76_08290.
(2) Geranyl diphosphate + Isopentenyl diphosphate <=> trans,trans-Farnesyl diphosphate. Geranyl diphosphate + Isopentenyl diphosphate <=> Diphosphate + trans,trans-Farnesyl diphosphate (R02003, EC 2.5.1.10). Catalysed by farnesyl diphosphate synthase: GBB76_08290.
(3) trans,trans-Farnesyl diphosphate + Isopentenyl diphosphate <=> Geranylgeranyl diphosphate. Reaction R02061. No gene is listed for this step.

Further reactions:
* Geranylgeranyl diphosphate <=> Prephytoene diphosphate. 2 Geranylgeranyl diphosphate <=> Diphosphate + Prephytoene diphosphate (R02065, EC 2.5.1.32). Catalysed by 15-cis-phytoene synthase: GBB76_04945.
* Prephytoene diphosphate <=> 15-cis-Phytoene. Prephytoene diphosphate <=> Diphosphate + 15-cis-Phytoene (R04218, EC 2.5.1.32). Catalysed by 15-cis-phytoene synthase: GBB76_04945.
* Acetyl-CoA <=> Acetoacetyl-CoA. 2 Acetyl-CoA <=> CoA + Acetoacetyl-CoA (R00238, EC 2.3.1.9). Catalysed by acetyl-CoA C-acetyltransferase: GBB76_08260, GBB76_17860.
* (5S,6S)-6-Amino-5-hydroxycyclohexa-1,3-diene-1-carboxylate <=> (1R,6S)-6-Amino-5-oxocyclohex-2-ene-1-carboxylate (R09707, EC 5.3.3.17). Catalysed by trans-2,3-dihydro-3-hydroxyanthranilate isomerase: GBB76_06415.
* Chorismate <=> Isochorismate (R01717, EC 5.4.4.2). Catalysed by isochorismate synthase: GBB76_10745.
* Demethylmenaquinol <=> Menaquinol. Demethylmenaquinol + S-Adenosyl-L-methionine <=> Menaquinol + S-Adenosyl-L-homocysteine (R09736, EC 2.1.1.163). Catalysed by demethylmenaquinone methyltransferase / 2-methoxy-6-polyprenyl-1,4-benzoquinol methylase: ubiE.
* D-Fructose 6-phosphate <=> D-Mannose 6-phosphate. D-Mannose 6-phosphate <=> D-Fructose 6-phosphate (R00772, EC 5.3.1.8). Catalysed by mannose-1-phosphate guanylyltransferase / mannose-6-phosphate isomerase: GBB76_12545.
* D-Mannose 6-phosphate <=> D-Mannose 1-phosphate (R01818, EC 5.4.2.8). Catalysed by phosphomannomutase: GBB76_12540.
* D-Mannose 1-phosphate <=> GDP-mannose. GTP + D-Mannose 1-phosphate <=> Diphosphate + GDP-mannose (R00885, EC 2.7.7.13). Catalysed by mannose-1-phosphate guanylyltransferase / mannose-6-phosphate isomerase: GBB76_12545.
* Glycine <=> 5-Aminolevulinate. Succinyl-CoA + Glycine <=> 5-Aminolevulinate + CoA + CO2 (R00830, EC 2.3.1.37). Catalysed by 5-aminolevulinate synthase: hemA (GBB76_15410).
* Anthraniloyl-CoA <=> 2-Methylquinolin-4-ol. Anthraniloyl-CoA + 2 Malonyl-CoA <=> 2-Methylquinolin-4-ol + 3 CO2 + 3 CoA (R12049, EC 2.3.1.-). Catalysed by acyl carrier protein: GBB76_01945, GBB76_17760.
* Indoleglycerol phosphate <=> Indole. Indoleglycerol phosphate <=> Indole + D-Glyceraldehyde 3-phosphate (R02340, EC 4.2.1.20). Catalysed by tryptophan synthase alpha chain: GBB76_13470; tryptophan synthase beta chain: trpB.
* L-Methionine <=> S-Adenosyl-L-methionine. Orthophosphate + Diphosphate + S-Adenosyl-L-methionine <=> ATP + L-Methionine + H2O (R00177, EC 2.5.1.6). Catalysed by S-adenosylmethionine synthetase: GBB76_13620.
* Prephenate <=> Phenylpyruvate. Prephenate <=> Phenylpyruvate + H2O + CO2 (R01373, EC 4.2.1.51). Catalysed by prephenate dehydratase: GBB76_16090.
* Phenylpyruvate <=> L-Phenylalanine. L-Phenylalanine + 2-Oxoglutarate <=> Phenylpyruvate + L-Glutamate (R00694, EC 2.6.1.1, 2.6.1.9). Catalysed by aspartate aminotransferase: GBB76_06690, GBB76_08795; histidinol-phosphate aminotransferase: GBB76_11445.
* L-Arogenate <=> L-Tyrosine. L-Arogenate + NAD+ <=> L-Tyrosine + CO2 + NADH + H+ (R00732, EC 1.3.1.43). Catalysed by cyclohexadieny/prephenate dehydrogenase: GBB76_11440.
* L-Arogenate <=> L-Phenylalanine. L-Arogenate <=> L-Phenylalanine + H2O + CO2 (R00691, EC 4.2.1.51). Catalysed by prephenate dehydratase: GBB76_16090.
* L-Glutamate + L-Cysteine => gamma-L-Glutamyl-L-cysteine. ATP + L-Glutamate + L-Cysteine <=> ADP + Orthophosphate + gamma-L-Glutamyl-L-cysteine (R00894, EC 6.3.2.2). Catalysed by glutamate---cysteine ligase: GBB76_16610.
* trans,trans-Farnesyl diphosphate <=> di-trans,poly-cis-Undecaprenyl diphosphate. trans,trans-Farnesyl diphosphate + 8 Isopentenyl diphosphate <=> di-trans,poly-cis-Undecaprenyl diphosphate + 8 Diphosphate (R06447, EC 2.5.1.31). Catalysed by undecaprenyl diphosphate synthase: GBB76_04775.
* trans,trans-Farnesyl diphosphate <=> all-trans-Octaprenyl diphosphate. trans,trans-Farnesyl diphosphate + 5 Isopentenyl diphosphate <=> all-trans-Octaprenyl diphosphate + 5 Diphosphate (R09248, EC 2.5.1.90). Catalysed by octaprenyl-diphosphate synthase: GBB76_13385.
* Acyl-carrier protein + Malonyl-CoA <=> Malonyl-[acyl-carrier protein]. Malonyl-CoA + Acyl-carrier protein <=> CoA + Malonyl-[acyl-carrier protein] (R01626, EC 2.3.1.39). Catalysed by [acyl-carrier-protein] S-malonyltransferase: fabD (GBB76_01935), GBB76_18220.
* Acetyl-CoA <=> Malonyl-CoA. ATP + Acetyl-CoA + HCO3- <=> ADP + Orthophosphate + Malonyl-CoA (R00742, EC 6.4.1.2). Catalysed by acetyl-CoA carboxylase, biotin carboxylase subunit: accC (GBB76_02180); acetyl-CoA carboxylase carboxyl transferase subunit alpha: GBB76_08490; acetyl-CoA carboxylase carboxyl transferase subunit beta: GBB76_13465; acetyl-CoA carboxylase biotin carboxyl carrier protein: GBB76_02185, GBB76_18370.
